KBase model GCF_000063545.1: Pantothenate and CoA biosynthesis
Organism: Orientia tsutsugamushi str. Boryong
12 reactions and 1 gene.
The model file names no subsystems; reactions are grouped by the subsystem or pathway that their identifiers have in BiGG, VMH, KEGG or MetaCyc, so a group may be only a fragment of its pathway.

1. CoA:apo-[acyl-carrier-protein] pantetheinephosphotransferase (rxn06023_c0), EC 2.7.8.-, 2.7.8.7
   CoA + apo-ACP <=> Adenosine 3-5-bisphosphate + ACP  (cytosol)
   Genes: OTBS_RS04335

2. acyl carrier protein synthase, mitochondrial (rxn09532_c0)
   Adenosine 3-5-bisphosphate + 2 H+ + Phosphopantetheine => H2O + CoA  (cytosol)

3. ATP:pantothenate 4'-phosphotransferase (rxn12510_c0), EC 2.7.1.33
   ATP + PAN => ADP + H+ + 4-phosphopantothenate  (cytosol)

4. (R)-4'-Phosphopantothenate:L-cysteine ligase (rxn12512_c0), EC 6.3.2.5, 6.3.2.51
   ATP + L-Cysteine + 4-phosphopantothenate => PPi + AMP + 2 H+ + (R)-4'-Phosphopantothenoyl-L-cysteine  (cytosol)

5. N-[(R)-4'-Phosphopantothenoyl]-L-cysteine carboxy-lyase (rxn02341_c0), EC 4.1.1.36
   H+ + (R)-4'-Phosphopantothenoyl-L-cysteine => CO2 + Phosphopantetheine  (cytosol)

6. ATP:pantetheine-4'-phosphate adenylyltransferase (rxn02175_c0), EC 2.7.7.3
   ATP + Phosphopantetheine => PPi + Dephospho-CoA  (cytosol)

7. ATP:dephospho-CoA 3'-phosphotransferase (rxn00100_c0), EC 2.7.1.24
   ATP + Dephospho-CoA => ADP + CoA + H+  (cytosol)

8. pyruvate:pyruvate acetaldehydetransferase (decarboxylating) (rxn00003_c0), EC 2.2.1.6
   2 Pyruvate + H+ => CO2 + ALCTT  (cytosol)

9. 2,3-Dihydroxy-3-methylbutanoate:NADP+ oxidoreductase (isomerizing) (rxn02186_c0), EC 1.1.1.86
   NADPH + H+ + ALCTT => NADP + 2,3-Dihydroxy-isovalerate  (cytosol)

10. 2,3-Dihydroxy-3-methylbutanoate hydro-lyase (rxn00898_c0), EC 4.2.1.9
   2,3-Dihydroxy-isovalerate => H2O + 3-Methyl-2-oxobutanoate  (cytosol)

11. 5,10-Methylenetetrahydrofolate:3-methyl-2-oxobutanoate hydroxymethyltransferase (rxn00912_c0), EC 2.1.2.11
   H2O + 3-Methyl-2-oxobutanoate + 5-10-Methylenetetrahydrofolate => Tetrahydrofolate + 2-Dehydropantoate  (cytosol)

12. (R)-Pantoate:NADP+ 2-oxidoreductase (rxn01790_c0), EC 1.1.1.169
   NADPH + H+ + 2-Dehydropantoate => NADP + Pantoate  (cytosol)